One subsystem of 1496.3081.PATRIC.KEGGprot.bhi (csbl/cdifficile_diet_interactions), a genome-scale metabolic model of an organism or community that the file does not name: 3 reactions and 4 genes.
The model file names no subsystems; reactions are grouped by the subsystem or pathway that their identifiers have in BiGG, VMH, KEGG or MetaCyc, so a group may be only a fragment of its pathway.
The model names genes by KEGG entries, such as bdo:EL88_08185. These are probably homologs, not this organism's own genes.

1. octanoyl-[acp]:protein N6-octanoyltransferase, EC 2.3.1.181
   Apoprotein + Octanoyl-ACP <-> Protein N6-(octanoyl)lysine + H+ + ACP  (cytosol)
   Genes: bdo:EL88_08185

2. ATP:lipoate adenylyltransferase, EC 2.7.7.63
   ATP + (R)-Lipoic acid -> PPi + Lipoyl-AMP  (cytosol)
   Genes: cdf:CD630_16540 or cdf:CD630_00460 or cdf:CD630_07330

3. rxn07585, EC 2.7.7.63
   Lipoyl-AMP + Apoprotein <-> Protein N6-(lipoyl)lysine + AMP + 2 H+  (cytosol)
   Genes: cdf:CD630_16540 or cdf:CD630_00460 or cdf:CD630_07330

Genes: bdo:EL88_08185, cdf:CD630_16540, cdf:CD630_00460, cdf:CD630_07330

Subsystem: Lipoic acid metabolism